Synthesis and degradation of ketone bodies in Acidaminococcus intestini (strain RyC-MR95)
Subsystem of Path2Models BMID000000142045, a genome-scale metabolic model of Acidaminococcus intestini (strain RyC-MR95). It holds 2 reactions and 3 genes.
The model assigns no subsystems; reactions are grouped by the KEGG pathway of their KEGG reaction, so a group may be only a fragment of its pathway. Arrows are two-way because the pipeline did not curate directions.

1. Acetyl-CoA:acetyl-CoA C-acetyltransferase, EC 2.3.1.16, 2.3.1.9
   CoA + acetoacetyl-CoA(4-) <-> 2 acetyl-CoA(4-)  (intracellular)
   Genes: Acin_0440 or Acin_0719

2. (S)-3-hydroxy-3-methylglutaryl-CoA acetoacetate-lyase (acetyl-CoA-forming), EC 4.1.3.4
   acetoacetate + acetyl-CoA(4-) <-> (3S)-3-hydroxy-3-methylglutaryl-CoA(5-)  (intracellular)
   Genes: Acin_0032